Porphyrin metabolism - rtea
KEGG pathway rtea00860
Organism: rtea
Projected from a reference pathway through KEGG orthologs, so not all of it need apply to this organism.
Class: Metabolism > Metabolism of cofactors and vitamins

Porphyrins are a group of chemical compounds with the backbone ring structure consisting of four linked pyrrole units. Metal complexes of porphyrins, as well as those of corrinoids with the one-carbon shorter ring structure, play important biological roles. They include iron-containing heme, magnesium-containing chlorophyll, nickel-containing coenzyme F430 and cobalt-containing cobamide (such as vitamin B12 coenzyme) as shown in this map.

## Reactions
- Uroporphyrinogen III => Precorrin 2. 2 S-Adenosyl-L-methionine + Uroporphyrinogen III <=> 2 S-Adenosyl-L-homocysteine + Precorrin 2 (R03194, EC 2.1.1.107). Catalysed by uroporphyrin-III C-methyltransferase: cobA (HK414_19285).
- Coproporphyrinogen III => Protoporphyrinogen IX. Coproporphyrinogen III + Oxygen <=> Protoporphyrinogen IX + 2 CO2 + 2 H2O (R03220, EC 1.3.3.3). Catalysed by coproporphyrinogen III oxidase: hemF (HK414_13790).
- Cob(II)yrinate a,c diamide => Adenosyl cobyrinate a,c diamide. 2 ATP + 2 Cob(II)yrinate a,c diamide + [Reduced NADPH---hemoprotein reductase] <=> 2 Triphosphate + 2 Adenosyl cobyrinate a,c diamide + [Oxidized NADPH---hemoprotein reductase] (R12184, EC 2.5.1.17). Catalysed by cob(I)alamin adenosyltransferase: HK414_00525.
- Cob(I)yrinate a,c diamide => Adenosyl cobyrinate a,c diamide. Cob(I)yrinate a,c diamide + ATP <=> Adenosyl cobyrinate a,c diamide + Triphosphate (R05220, EC 2.5.1.17). Catalysed by cob(I)alamin adenosyltransferase: HK414_00525.
- Fe2+ => Fe3+. Oxygen + 4 Fe2+ + 4 H+ <=> 4 Fe3+ + 2 H2O (R00078, EC 1.16.3.1). Catalysed by bacterioferritin: bfr (HK414_17325).
- Cob(I)alamin => Cobamide coenzyme. ATP + Cob(I)alamin <=> Triphosphate + Cobamide coenzyme (R01492, EC 2.5.1.17). Catalysed by cob(I)alamin adenosyltransferase: HK414_00525.
- Cobinamide => Adenosyl cobinamide. ATP + Cobinamide <=> Triphosphate + Adenosyl cobinamide (R07268, EC 2.5.1.17). Catalysed by cob(I)alamin adenosyltransferase: HK414_00525.
